A KEGG organism pathway
Organism: Richelia sinica (Prokaryotes > Bacteria > Cyanobacteriota > Richelia)
Genes are placed on KEGG's reference pathway by orthology. The organism may not use every step.
Only part of this genome's gene assignments is listed here. (part 1 of 3)

## Reaction sequence 1 (genes listed for only part of it)
Step 1: Geranylgeranyl diphosphate <=> Prephytoene diphosphate. 2 Geranylgeranyl diphosphate <=> Diphosphate + Prephytoene diphosphate (R02065, EC 2.5.1.32). Catalysed by 15-cis-phytoene synthase: B6N60_01724.
Step 2: Prephytoene diphosphate <=> 15-cis-Phytoene. Prephytoene diphosphate <=> Diphosphate + 15-cis-Phytoene (R04218, EC 2.5.1.32). Catalysed by 15-cis-phytoene synthase: B6N60_01724.
Step 3: 15-cis-Phytoene <=> 15,9'-dicis-Phytofluene. 15-cis-Phytoene + Plastoquinone <=> 15,9'-dicis-Phytofluene + Plastoquinol (R09653, EC 1.3.5.5). Catalysed by 15-cis-phytoene desaturase: B6N60_01723.
Step 4: 15,9'-dicis-Phytofluene <=> 9,15,9'-tricis-zeta-Carotene. 15,9'-dicis-Phytofluene + Plastoquinone <=> 9,15,9'-tricis-zeta-Carotene + Plastoquinol (R09654, EC 1.3.5.5). Catalysed by 15-cis-phytoene desaturase: B6N60_01723.
Step 5: 9,15,9'-tricis-zeta-Carotene <=> 9,9'-dicis-zeta-Carotene (R09655, EC 5.2.1.12). Catalysed by zeta-carotene isomerase: B6N60_04002.
Step 6: 9,9'-dicis-zeta-Carotene <=> 7,9,9'-tricis-Neurosporene. 9,9'-dicis-zeta-Carotene + Quinone <=> 7,9,9'-tricis-Neurosporene + Hydroquinone (R09656, EC 1.3.5.6). Catalysed by zeta-carotene desaturase: B6N60_02861.
Step 7: 7,9,9'-tricis-Neurosporene <=> 7,9,7',9'-tetracis-Lycopene. 7,9,9'-tricis-Neurosporene + Quinone <=> 7,9,7',9'-tetracis-Lycopene + Hydroquinone (R09658, EC 1.3.5.6). Catalysed by zeta-carotene desaturase: B6N60_02861.
Step 8: 7,9,7',9'-tetracis-Lycopene <=> Lycopene (R07512, EC 5.2.1.13). Catalysed by prolycopene isomerase: B6N60_01662.
Step 9: From the product of step 2: 15-cis-Phytoene <=> all-trans-Phytofluene. Reaction R09692.
Step 10: all-trans-Phytofluene <=> all-trans-zeta-Carotene. all-trans-Phytofluene + Acceptor <=> all-trans-zeta-Carotene + Reduced acceptor (R04787, EC 1.3.5.5). Catalysed by 15-cis-phytoene desaturase: B6N60_01723.
Step 11: all-trans-zeta-Carotene <=> all-trans-Neurosporene. all-trans-zeta-Carotene + Reduced acceptor + Oxygen <=> all-trans-Neurosporene + 2 H2O + Acceptor (R04798, EC 1.3.5.6). Catalysed by zeta-carotene desaturase: B6N60_02861.
Step 12: all-trans-Neurosporene <=> Lycopene. all-trans-Neurosporene + Reduced acceptor + Oxygen <=> Lycopene + Acceptor + 2 H2O (R04800, EC 1.3.5.6). Catalysed by zeta-carotene desaturase: B6N60_02861.

## Reaction sequence 2 (genes listed for only part of it)
Step 1: L-Glutamate <=> L-Glutamyl-tRNA(Glu). tRNA(Glu) + L-Glutamate + ATP <=> L-Glutamyl-tRNA(Glu) + Diphosphate + AMP (R05578, EC 6.1.1.17). Catalysed by glutamyl-tRNA synthetase: B6N60_03415.
Step 2: L-Glutamyl-tRNA(Glu) <=> (S)-4-Amino-5-oxopentanoate. L-Glutamyl-tRNA(Glu) + NADPH + H+ <=> (S)-4-Amino-5-oxopentanoate + tRNA(Glu) + NADP+ (R04109, EC 1.2.1.70). Catalysed by glutamyl-tRNA reductase: B6N60_04029.
Step 3: (S)-4-Amino-5-oxopentanoate <=> 5-Aminolevulinate. 5-Aminolevulinate <=> (S)-4-Amino-5-oxopentanoate (R02272, EC 5.4.3.8). Catalysed by glutamate-1-semialdehyde 2,1-aminomutase: B6N60_00276.
Step 4: 5-Aminolevulinate <=> Porphobilinogen. 2 5-Aminolevulinate <=> Porphobilinogen + 2 H2O (R00036, EC 4.2.1.24). Catalysed by porphobilinogen synthase: B6N60_02814.
Step 5: Porphobilinogen <=> Hydroxymethylbilane. 4 Porphobilinogen + H2O <=> Hydroxymethylbilane + 4 Ammonia (R00084, EC 2.5.1.61). Catalysed by hydroxymethylbilane synthase: B6N60_01529.
Step 6: Hydroxymethylbilane <=> Uroporphyrinogen III. Hydroxymethylbilane <=> Uroporphyrinogen III + H2O (R03165, EC 4.2.1.75). Catalysed by uroporphyrinogen-III synthase: B6N60_00402.
Step 7: Uroporphyrinogen III <=> Coproporphyrinogen III. Uroporphyrinogen III <=> Coproporphyrinogen III + 4 CO2 (R03197, EC 4.1.1.37). Catalysed by uroporphyrinogen decarboxylase: B6N60_03050.
Step 8: Coproporphyrinogen III <=> Protoporphyrinogen IX. Coproporphyrinogen III + Oxygen <=> Protoporphyrinogen IX + 2 CO2 + 2 H2O (R03220, EC 1.3.3.3). Catalysed by coproporphyrinogen III oxidase: B6N60_05086, B6N60_05095. Alternatively: Coproporphyrinogen III + 2 S-Adenosyl-L-methionine <=> Protoporphyrinogen IX + 2 CO2 + 2 L-Methionine + 2 5'-Deoxyadenosine (R06895, EC 1.3.98.3). Catalysed by oxygen-independent coproporphyrinogen III oxidase: B6N60_03090, B6N60_05084.
Step 9: Protoporphyrinogen IX => Protoporphyrin. Reaction R03222 or R09489 or R12605.
Step 10: Protoporphyrin <=> Heme. Protoporphyrin + Fe2+ <=> Heme + 2 H+ (R00310, EC 4.98.1.1). Catalysed by protoporphyrin/coproporphyrin ferrochelatase: B6N60_02926, B6N60_05251.

## Reaction sequence 3 (genes listed for only part of it)
Step 1: Chorismate <=> Isochorismate (R01717, EC 5.4.4.2). Catalysed by menaquinone-specific isochorismate synthase: B6N60_00219.
Step 2: Isochorismate <=> 2-Succinyl-5-enolpyruvyl-6-hydroxy-3-cyclohexene-1-carboxylate. Isochorismate + 2-Oxoglutarate <=> 2-Succinyl-5-enolpyruvyl-6-hydroxy-3-cyclohexene-1-carboxylate + CO2 (R08165, EC 2.2.1.9). Catalysed by 2-succinyl-5-enolpyruvyl-6-hydroxy-3-cyclohexene-1-carboxylate synthase: B6N60_02719.
Step 3: 2-Succinyl-5-enolpyruvyl-6-hydroxy-3-cyclohexene-1-carboxylate <=> (1R,6R)-6-Hydroxy-2-succinylcyclohexa-2,4-diene-1-carboxylate. 2-Succinyl-5-enolpyruvyl-6-hydroxy-3-cyclohexene-1-carboxylate <=> (1R,6R)-6-Hydroxy-2-succinylcyclohexa-2,4-diene-1-carboxylate + Pyruvate (R08166, EC 4.2.99.20). Catalysed by 2-succinyl-6-hydroxy-2,4-cyclohexadiene-1-carboxylate synthase: B6N60_01511.
Step 4: (1R,6R)-6-Hydroxy-2-succinylcyclohexa-2,4-diene-1-carboxylate <=> 2-Succinylbenzoate. 2-Succinylbenzoate + H2O <=> (1R,6R)-6-Hydroxy-2-succinylcyclohexa-2,4-diene-1-carboxylate (R04031, EC 4.2.1.113). Catalysed by o-succinylbenzoate synthase: B6N60_00216.
Step 5: 2-Succinylbenzoate <=> 2-Succinylbenzoyl-CoA. ATP + 2-Succinylbenzoate + CoA <=> AMP + Diphosphate + 2-Succinylbenzoyl-CoA (R04030, EC 6.2.1.26). Catalysed by o-succinylbenzoate---CoA ligase: B6N60_00215.
Step 6: 2-Succinylbenzoyl-CoA <=> 1,4-Dihydroxy-2-naphthoyl-CoA. 2-Succinylbenzoyl-CoA <=> 1,4-Dihydroxy-2-naphthoyl-CoA + H2O (R07263, EC 4.1.3.36). Catalysed by naphthoate synthase: B6N60_03720.
Step 7: 1,4-Dihydroxy-2-naphthoyl-CoA <=> 1,4-Dihydroxy-2-naphthoate. 1,4-Dihydroxy-2-naphthoyl-CoA + H2O <=> 1,4-Dihydroxy-2-naphthoate + CoA (R07262, EC 3.1.2.28). Catalysed by 1,4-dihydroxy-2-naphthoyl-CoA hydrolase: B6N60_00214, B6N60_04566.
Step 8: 1,4-Dihydroxy-2-naphthoate => 2-Carboxy-1,4-naphthoquinone. Reaction R12254.
Step 9: 2-Carboxy-1,4-naphthoquinone + Phytyl diphosphate <=> 2-Phytyl-1,4-naphthoquinone. Phytyl diphosphate + 2-Carboxy-1,4-naphthoquinone <=> 2-Phytyl-1,4-naphthoquinone + Diphosphate + CO2 (R12255, EC 2.5.1.130). Catalysed by 2-carboxy-1,4-naphthoquinone phytyltransferase: B6N60_00217.
Step 10: 2-Phytyl-1,4-naphthoquinone <=> Demethylphylloquinol. 2-Phytyl-1,4-naphthoquinone + NADPH + H+ <=> Demethylphylloquinol + NADP+ (R11061, EC 1.6.5.12). Catalysed by demethylphylloquinone reductase: B6N60_02534.
Step 11: Demethylphylloquinol <=> Phylloquinol. Demethylphylloquinol + S-Adenosyl-L-methionine <=> Phylloquinol + S-Adenosyl-L-homocysteine (R04994, EC 2.1.1.329). Catalysed by demethylphylloquinol methyltransferase: B6N60_03154.

## Reaction sequence 4
Step 1: D-Glyceraldehyde 3-phosphate + Pyruvate <=> 1-Deoxy-D-xylulose 5-phosphate. Pyruvate + D-Glyceraldehyde 3-phosphate <=> 1-Deoxy-D-xylulose 5-phosphate + CO2 (R05636, EC 2.2.1.7). Catalysed by 1-deoxy-D-xylulose-5-phosphate synthase: B6N60_01985.
Step 2: 1-Deoxy-D-xylulose 5-phosphate <=> 2-C-Methyl-D-erythritol 4-phosphate. 2-C-Methyl-D-erythritol 4-phosphate + NADP+ <=> 1-Deoxy-D-xylulose 5-phosphate + NADPH + H+ (R05688, EC 1.1.1.267). Catalysed by 1-deoxy-D-xylulose-5-phosphate reductoisomerase: B6N60_00976.
Step 3: 2-C-Methyl-D-erythritol 4-phosphate <=> 4-(Cytidine 5'-diphospho)-2-C-methyl-D-erythritol. 2-C-Methyl-D-erythritol 4-phosphate + CTP <=> 4-(Cytidine 5'-diphospho)-2-C-methyl-D-erythritol + Diphosphate (R05633, EC 2.7.7.60). Catalysed by 2-C-methyl-D-erythritol 4-phosphate cytidylyltransferase: B6N60_00688.
Step 4: 4-(Cytidine 5'-diphospho)-2-C-methyl-D-erythritol <=> 2-Phospho-4-(cytidine 5'-diphospho)-2-C-methyl-D-erythritol. 4-(Cytidine 5'-diphospho)-2-C-methyl-D-erythritol + ATP <=> 2-Phospho-4-(cytidine 5'-diphospho)-2-C-methyl-D-erythritol + ADP (R05634, EC 2.7.1.148). Catalysed by 4-diphosphocytidyl-2-C-methyl-D-erythritol kinase: B6N60_02919.
Step 5: 2-Phospho-4-(cytidine 5'-diphospho)-2-C-methyl-D-erythritol <=> 2-C-Methyl-D-erythritol 2,4-cyclodiphosphate. 2-Phospho-4-(cytidine 5'-diphospho)-2-C-methyl-D-erythritol <=> 2-C-Methyl-D-erythritol 2,4-cyclodiphosphate + CMP (R05637, EC 4.6.1.12). Catalysed by 2-C-methyl-D-erythritol 2,4-cyclodiphosphate synthase: B6N60_03762.
Step 6: 2-C-Methyl-D-erythritol 2,4-cyclodiphosphate <=> 1-Hydroxy-2-methyl-2-butenyl 4-diphosphate. 2-C-Methyl-D-erythritol 2,4-cyclodiphosphate + 2 Reduced ferredoxin <=> 1-Hydroxy-2-methyl-2-butenyl 4-diphosphate + H2O + 2 Oxidized ferredoxin (R08689, EC 1.17.7.1). Catalysed by (E)-4-hydroxy-3-methylbut-2-enyl-diphosphate synthase: B6N60_01519. Alternatively: 1-Hydroxy-2-methyl-2-butenyl 4-diphosphate + H2O + Oxidized flavodoxin <=> 2-C-Methyl-D-erythritol 2,4-cyclodiphosphate + Reduced flavodoxin (R10859, EC 1.17.7.3). Catalysed by (E)-4-hydroxy-3-methylbut-2-enyl-diphosphate synthase: B6N60_01519.
Step 7: 1-Hydroxy-2-methyl-2-butenyl 4-diphosphate <=> Isopentenyl diphosphate. 1-Hydroxy-2-methyl-2-butenyl 4-diphosphate + 2 Reduced ferredoxin + 2 H+ <=> Isopentenyl diphosphate + 2 Oxidized ferredoxin + H2O (R05884, EC 1.17.7.4). Catalysed by 4-hydroxy-3-methylbut-2-en-1-yl diphosphate reductase: B6N60_02099.
Step 8: Isopentenyl diphosphate <=> Dimethylallyl diphosphate (R01123, EC 5.3.3.2). Catalysed by isopentenyl-diphosphate Delta-isomerase: B6N60_00920.

## Reaction sequence 5
Step 1: L-Aspartate <=> 4-Phospho-L-aspartate. ATP + L-Aspartate <=> ADP + 4-Phospho-L-aspartate (R00480, EC 2.7.2.4). Catalysed by aspartate kinase: B6N60_03959.
Step 2: 4-Phospho-L-aspartate <=> L-Aspartate 4-semialdehyde. L-Aspartate 4-semialdehyde + Orthophosphate + NADP+ <=> 4-Phospho-L-aspartate + NADPH + H+ (R02291, EC 1.2.1.11). Catalysed by aspartate-semialdehyde dehydrogenase: B6N60_04970.
Step 3: L-Aspartate 4-semialdehyde <=> (2S,4S)-4-Hydroxy-2,3,4,5-tetrahydrodipicolinate. L-Aspartate 4-semialdehyde + Pyruvate <=> (2S,4S)-4-Hydroxy-2,3,4,5-tetrahydrodipicolinate + H2O (R10147, EC 4.3.3.7). Catalysed by 4-hydroxy-tetrahydrodipicolinate synthase: B6N60_04969.
Step 4: (2S,4S)-4-Hydroxy-2,3,4,5-tetrahydrodipicolinate <=> 2,3,4,5-Tetrahydrodipicolinate. 2,3,4,5-Tetrahydrodipicolinate + NAD+ + H2O <=> (2S,4S)-4-Hydroxy-2,3,4,5-tetrahydrodipicolinate + NADH + H+ (R04198, EC 1.17.1.8). Catalysed by 4-hydroxy-tetrahydrodipicolinate reductase: B6N60_03066. Alternatively: 2,3,4,5-Tetrahydrodipicolinate + NADP+ + H2O <=> (2S,4S)-4-Hydroxy-2,3,4,5-tetrahydrodipicolinate + NADPH + H+ (R04199, EC 1.17.1.8). Catalysed by 4-hydroxy-tetrahydrodipicolinate reductase: B6N60_03066.
Step 5: 2,3,4,5-Tetrahydrodipicolinate <=> LL-2,6-Diaminoheptanedioate. LL-2,6-Diaminoheptanedioate + 2-Oxoglutarate <=> 2,3,4,5-Tetrahydrodipicolinate + L-Glutamate + H2O (R07613, EC 2.6.1.83). Catalysed by LL-diaminopimelate aminotransferase: B6N60_03625, B6N60_04036.
Step 6: LL-2,6-Diaminoheptanedioate <=> meso-2,6-Diaminoheptanedioate (R02735, EC 5.1.1.7). Catalysed by diaminopimelate epimerase: B6N60_04718.
Step 7: meso-2,6-Diaminoheptanedioate <=> L-Lysine. meso-2,6-Diaminoheptanedioate <=> L-Lysine + CO2 (R00451, EC 4.1.1.20). Catalysed by diaminopimelate decarboxylase: B6N60_01353.

## Reaction sequence 6
Step 1: Chorismate <=> Anthranilate. Chorismate + Ammonia <=> Anthranilate + Pyruvate + H2O (R00985, EC 4.1.3.27). Catalysed by anthranilate synthase component I: B6N60_04151; anthranilate synthase component II: B6N60_05238. Alternatively: Chorismate + L-Glutamine <=> Anthranilate + Pyruvate + L-Glutamate (R00986, EC 4.1.3.27). Catalysed by anthranilate synthase component I: B6N60_04151; anthranilate synthase component II: B6N60_05238.
Step 2: Anthranilate <=> N-(5-Phospho-D-ribosyl)anthranilate. N-(5-Phospho-D-ribosyl)anthranilate + Diphosphate <=> Anthranilate + 5-Phospho-alpha-D-ribose 1-diphosphate (R01073, EC 2.4.2.18). Catalysed by anthranilate phosphoribosyltransferase: B6N60_01695.
Step 3: N-(5-Phospho-D-ribosyl)anthranilate <=> 1-(2-Carboxyphenylamino)-1-deoxy-D-ribulose 5-phosphate (R03509, EC 5.3.1.24). Catalysed by phosphoribosylanthranilate isomerase: B6N60_03099.
Step 4: 1-(2-Carboxyphenylamino)-1-deoxy-D-ribulose 5-phosphate <=> Indoleglycerol phosphate. 1-(2-Carboxyphenylamino)-1-deoxy-D-ribulose 5-phosphate <=> Indoleglycerol phosphate + CO2 + H2O (R03508, EC 4.1.1.48). Catalysed by indole-3-glycerol phosphate synthase: B6N60_01533, B6N60_02513.
Step 5: Indoleglycerol phosphate <=> L-Tryptophan. L-Serine + Indoleglycerol phosphate <=> L-Tryptophan + D-Glyceraldehyde 3-phosphate + H2O (R02722, EC 4.2.1.20). Catalysed by tryptophan synthase alpha chain: B6N60_01851; tryptophan synthase beta chain: B6N60_03387.

## Reaction sequence 7
Step 1: L-Aspartate <=> 4-Phospho-L-aspartate. Reaction R00480 (B6N60_03959), as in step 1 of reaction sequence 5.
Step 2: 4-Phospho-L-aspartate <=> L-Aspartate 4-semialdehyde. Reaction R02291 (B6N60_04970), as in step 2 of reaction sequence 5.
Step 3: L-Aspartate 4-semialdehyde <=> L-Homoserine. L-Homoserine + NAD+ <=> L-Aspartate 4-semialdehyde + NADH + H+ (R01773, EC 1.1.1.3). Catalysed by homoserine dehydrogenase: B6N60_03945. Alternatively: L-Homoserine + NADP+ <=> L-Aspartate 4-semialdehyde + NADPH + H+ (R01775, EC 1.1.1.3). Catalysed by homoserine dehydrogenase: B6N60_03945.
Step 4: L-Homoserine <=> O-Phospho-L-homoserine. ATP + L-Homoserine <=> ADP + O-Phospho-L-homoserine (R01771, EC 2.7.1.39). Catalysed by homoserine kinase: B6N60_00753.
Step 5: O-Phospho-L-homoserine <=> L-Threonine. O-Phospho-L-homoserine + H2O <=> L-Threonine + Orthophosphate (R01466, EC 4.2.3.1). Catalysed by threonine synthase: B6N60_00137, B6N60_02106.

## Reaction sequence 8
Step 1: Ammonia <=> L-Glutamine. ATP + L-Glutamate + Ammonia <=> ADP + Orthophosphate + L-Glutamine (R00253, EC 6.3.1.2). Catalysed by glutamine synthetase: B6N60_00306, B6N60_00657.
Step 2: L-Glutamine <=> Carbamoyl phosphate. 2 ATP + L-Glutamine + HCO3- + H2O <=> 2 ADP + Orthophosphate + L-Glutamate + Carbamoyl phosphate (R00575, EC 6.3.5.5). Catalysed by carbamoyl-phosphate synthase large subunit: B6N60_01744; carbamoyl-phosphate synthase small subunit: B6N60_01693.
Step 3: Carbamoyl phosphate <=> L-Citrulline. Carbamoyl phosphate + L-Ornithine <=> Orthophosphate + L-Citrulline (R01398, EC 2.1.3.3). Catalysed by ornithine carbamoyltransferase: B6N60_01007.
Step 4: L-Citrulline <=> N-(L-Arginino)succinate. ATP + L-Citrulline + L-Aspartate <=> AMP + Diphosphate + N-(L-Arginino)succinate (R01954, EC 6.3.4.5). Catalysed by argininosuccinate synthase: B6N60_01844.
Step 5: N-(L-Arginino)succinate <=> L-Arginine. N-(L-Arginino)succinate <=> Fumarate + L-Arginine (R01086, EC 4.3.2.1). Catalysed by argininosuccinate lyase: B6N60_03768.
Step 6: L-Arginine <=> CO2 + Ammonia. L-Arginine + 2 H2O <=> L-Ornithine + CO2 + 2 Ammonia (R13308, EC 3.5.3.27). Catalysed by arginine dihydrolase / ornithine cyclodeaminase: B6N60_00909.

## Reaction sequence 9
Step 1: 3-Methyl-2-oxobutanoic acid + Acetyl-CoA <=> alpha-Isopropylmalate. alpha-Isopropylmalate + CoA <=> Acetyl-CoA + 3-Methyl-2-oxobutanoic acid + H2O (R01213, EC 2.3.3.13). Catalysed by 2-isopropylmalate synthase: B6N60_00201, B6N60_01382.
Step 2: alpha-Isopropylmalate <=> (2R,3S)-3-Isopropylmalate. alpha-Isopropylmalate <=> 2-Isopropylmaleate + H2O (R03968, EC 4.2.1.33). Catalysed by 3-isopropylmalate/(R)-2-methylmalate dehydratase large subunit: B6N60_02760; 3-isopropylmalate/(R)-2-methylmalate dehydratase small subunit: B6N60_02761. Then: (2R,3S)-3-Isopropylmalate <=> 2-Isopropylmaleate + H2O (R04001, EC 4.2.1.33). Catalysed by 3-isopropylmalate/(R)-2-methylmalate dehydratase large subunit: B6N60_02760; 3-isopropylmalate/(R)-2-methylmalate dehydratase small subunit: B6N60_02761.
Step 3: (2R,3S)-3-Isopropylmalate => 4-Methyl-2-oxopentanoate. (2R,3S)-3-Isopropylmalate + NAD+ <=> (2S)-2-Isopropyl-3-oxosuccinate + NADH + H+ (R04426, EC 1.1.1.85). Catalysed by 3-isopropylmalate dehydrogenase: B6N60_00965. Then: 4-Methyl-2-oxopentanoate + CO2 <=> (2S)-2-Isopropyl-3-oxosuccinate (R01652). Non-enzymatic.

## Reaction sequence 10
Step 1: D-Glucose 1-phosphate <=> dTDP-glucose. dTTP + D-Glucose 1-phosphate <=> Diphosphate + dTDP-glucose (R02328, EC 2.7.7.24). Catalysed by glucose-1-phosphate thymidylyltransferase: B6N60_00185.
Step 2: dTDP-glucose <=> dTDP-4-oxo-6-deoxy-D-glucose. dTDP-glucose <=> dTDP-4-oxo-6-deoxy-D-glucose + H2O (R06513, EC 4.2.1.46). Catalysed by dTDP-glucose 4,6-dehydratase: B6N60_05245.
Step 3: dTDP-4-oxo-6-deoxy-D-glucose <=> dTDP-4-dehydro-beta-L-rhamnose (R06514, EC 5.1.3.13). Catalysed by dTDP-4-dehydrorhamnose 3,5-epimerase: B6N60_00183, B6N60_02292.
Step 4: dTDP-4-dehydro-beta-L-rhamnose <=> dTDP-L-rhamnose. dTDP-L-rhamnose + NADP+ <=> dTDP-4-dehydro-beta-L-rhamnose + NADPH + H+ (R02777, EC 1.1.1.133). Catalysed by dTDP-4-dehydrorhamnose reductase: B6N60_00184, B6N60_01891.

## Reaction sequence 11
Step 1: Dimethylallyl diphosphate + Isopentenyl diphosphate <=> Geranyl diphosphate. Dimethylallyl diphosphate + Isopentenyl diphosphate <=> Diphosphate + Geranyl diphosphate (R01658, EC 2.5.1.1). Catalysed by geranylgeranyl diphosphate synthase, type II: B6N60_01903.
Step 2: Geranyl diphosphate + Isopentenyl diphosphate <=> trans,trans-Farnesyl diphosphate. Geranyl diphosphate + Isopentenyl diphosphate <=> Diphosphate + trans,trans-Farnesyl diphosphate (R02003, EC 2.5.1.10). Catalysed by geranylgeranyl diphosphate synthase, type II: B6N60_01903.
Step 3: trans,trans-Farnesyl diphosphate + Isopentenyl diphosphate <=> Geranylgeranyl diphosphate. trans,trans-Farnesyl diphosphate + Isopentenyl diphosphate <=> Diphosphate + Geranylgeranyl diphosphate (R02061, EC 2.5.1.29). Catalysed by geranylgeranyl diphosphate synthase, type II: B6N60_01903.

## Reaction sequence 12
Step 1: L-Serine <=> O-Acetyl-L-serine. L-Serine + Acetyl-CoA <=> O-Acetyl-L-serine + CoA (R00586, EC 2.3.1.30). Catalysed by serine O-acetyltransferase: B6N60_03914, B6N60_04437.
Step 2: O-Acetyl-L-serine + Hydrogen sulfide <=> L-Cysteine. O-Acetyl-L-serine + Hydrogen sulfide <=> L-Cysteine + Acetate (R00897, EC 2.5.1.47). Catalysed by cysteine synthase: B6N60_01522, B6N60_01677, B6N60_01732, B6N60_03655.

## Reaction sequence 13 (genes listed for only part of it)
Step 1: Lycopene <=> gamma-Carotene (R05341, EC 5.5.1.19). Catalysed by lycopene cyclase CruA: B6N60_01989; lycopene cyclase CruP: B6N60_02588.
Step 2: gamma-Carotene <=> beta-Carotene (R03824, EC 5.5.1.19). Catalysed by lycopene cyclase CruA: B6N60_01989; lycopene cyclase CruP: B6N60_02588.
Step 3: beta-Carotene <=> beta-Cryptoxanthin. Reaction R07558.
Step 4: beta-Cryptoxanthin <=> Zeaxanthin. Reaction R07559.

## Reaction sequence 14 (genes listed for only part of it)
Step 1: Phytyl diphosphate + Homogentisate <=> 2-Methyl-6-phytylquinol. Phytyl diphosphate + Homogentisate <=> 2-Methyl-6-phytylquinol + Diphosphate + CO2 (R07500, EC 2.5.1.115). Catalysed by homogentisate phytyltransferase / homogentisate geranylgeranyltransferase: B6N60_00406.
Step 2: 2-Methyl-6-phytylquinol <=> 2,3-Dimethyl-5-phytylquinol. Reaction R07501.
Step 3: 2,3-Dimethyl-5-phytylquinol <=> gamma-Tocopherol (R07502, EC 5.5.1.24). Catalysed by tocopherol cyclase: B6N60_00008.
Step 4: gamma-Tocopherol <=> alpha-Tocopherol. S-Adenosyl-L-methionine + gamma-Tocopherol <=> S-Adenosyl-L-homocysteine + alpha-Tocopherol (R07236, EC 2.1.1.95). Catalysed by tocopherol O-methyltransferase: B6N60_00407.
Step 5: From the product of step 1: 2-Methyl-6-phytylquinol <=> delta-Tocopherol (R07503, EC 5.5.1.24). Catalysed by tocopherol cyclase: B6N60_00008.
Step 6: delta-Tocopherol <=> beta-Tocopherol. delta-Tocopherol + S-Adenosyl-L-methionine <=> beta-Tocopherol + S-Adenosyl-L-homocysteine (R07504, EC 2.1.1.95). Catalysed by tocopherol O-methyltransferase: B6N60_00407.
Step 7: From the substrate of step 1: Geranylgeranyl diphosphate + Homogentisate <=> 6-Geranylgeranyl-2-methylbenzene-1,4-diol. Geranylgeranyl diphosphate + Homogentisate <=> Diphosphate + 6-Geranylgeranyl-2-methylbenzene-1,4-diol + CO2 (R10708, EC 2.5.1.116). Catalysed by homogentisate phytyltransferase / homogentisate geranylgeranyltransferase: B6N60_00406.
Step 8: 6-Geranylgeranyl-2-methylbenzene-1,4-diol <=> 6-Geranylgeranyl-2,3-dimethylbenzene-1,4-diol. Reaction R10710.
Step 9: 6-Geranylgeranyl-2,3-dimethylbenzene-1,4-diol <=> gamma-Tocotrienol. gamma-Tocotrienol <=> 6-Geranylgeranyl-2,3-dimethylbenzene-1,4-diol (R10624, EC 5.5.1.24). Catalysed by tocopherol cyclase: B6N60_00008.
Step 10: gamma-Tocotrienol <=> alpha-Tocotrienol. S-Adenosyl-L-methionine + gamma-Tocotrienol <=> S-Adenosyl-L-homocysteine + alpha-Tocotrienol (R10491, EC 2.1.1.95). Catalysed by tocopherol O-methyltransferase: B6N60_00407.
Step 11: From the product of step 7: 6-Geranylgeranyl-2-methylbenzene-1,4-diol <=> delta-Tocotrienol. delta-Tocotrienol <=> 6-Geranylgeranyl-2-methylbenzene-1,4-diol (R10623, EC 5.5.1.24). Catalysed by tocopherol cyclase: B6N60_00008.
Step 12: delta-Tocotrienol <=> beta-Tocotrienol. S-Adenosyl-L-methionine + delta-Tocotrienol <=> S-Adenosyl-L-homocysteine + beta-Tocotrienol (R10492, EC 2.1.1.95). Catalysed by tocopherol O-methyltransferase: B6N60_00407.

## Reaction sequence 15 (genes listed for only part of it)
Step 1: 5-Phospho-alpha-D-ribose 1-diphosphate <=> 1-(5-Phospho-D-ribosyl)-ATP. 1-(5-Phospho-D-ribosyl)-ATP + Diphosphate <=> ATP + 5-Phospho-alpha-D-ribose 1-diphosphate (R01071, EC 2.4.2.17). Catalysed by ATP phosphoribosyltransferase: B6N60_03643.
Step 2: 1-(5-Phospho-D-ribosyl)-ATP <=> Phosphoribosyl-AMP. 1-(5-Phospho-D-ribosyl)-ATP + H2O <=> Phosphoribosyl-AMP + Diphosphate (R04035, EC 3.6.1.31). Catalysed by phosphoribosyl-AMP cyclohydrolase / phosphoribosyl-ATP pyrophosphohydrolase: B6N60_00277.
Step 3: Phosphoribosyl-AMP <=> 5-(5-Phospho-D-ribosylaminoformimino)-1-(5-phosphoribosyl)-imidazole-4-carboxamide. Phosphoribosyl-AMP + H2O <=> 5-(5-Phospho-D-ribosylaminoformimino)-1-(5-phosphoribosyl)-imidazole-4-carboxamide (R04037, EC 3.5.4.19). Catalysed by phosphoribosyl-AMP cyclohydrolase / phosphoribosyl-ATP pyrophosphohydrolase: B6N60_00277.
Step 4: 5-(5-Phospho-D-ribosylaminoformimino)-1-(5-phosphoribosyl)-imidazole-4-carboxamide <=> N-(5'-Phospho-D-1'-ribulosylformimino)-5-amino-1-(5''-phospho-D-ribosyl)-4-imidazolecarboxamide (R04640, EC 5.3.1.16). Catalysed by phosphoribosylformimino-5-aminoimidazole carboxamide ribotide isomerase: B6N60_03143.
Step 5: N-(5'-Phospho-D-1'-ribulosylformimino)-5-amino-1-(5''-phospho-D-ribosyl)-4-imidazolecarboxamide <=> D-erythro-1-(Imidazol-4-yl)glycerol 3-phosphate. N-(5'-Phospho-D-1'-ribulosylformimino)-5-amino-1-(5''-phospho-D-ribosyl)-4-imidazolecarboxamide + L-Glutamine <=> D-erythro-1-(Imidazol-4-yl)glycerol 3-phosphate + 1-(5'-Phosphoribosyl)-5-amino-4-imidazolecarboxamide + L-Glutamate (R04558, EC 4.3.2.10). Catalysed by imidazole glycerol-phosphate synthase subunit HisF: B6N60_00880; imidazole glycerol-phosphate synthase subunit HisH: B6N60_00843.
Step 6: D-erythro-1-(Imidazol-4-yl)glycerol 3-phosphate <=> 3-(Imidazol-4-yl)-2-oxopropyl phosphate. D-erythro-1-(Imidazol-4-yl)glycerol 3-phosphate <=> 3-(Imidazol-4-yl)-2-oxopropyl phosphate + H2O (R03457, EC 4.2.1.19). Catalysed by imidazoleglycerol-phosphate dehydratase: B6N60_05045.
Step 7: 3-(Imidazol-4-yl)-2-oxopropyl phosphate <=> L-Histidinol phosphate. L-Histidinol phosphate + 2-Oxoglutarate <=> 3-(Imidazol-4-yl)-2-oxopropyl phosphate + L-Glutamate (R03243, EC 2.6.1.9). Catalysed by histidinol-phosphate aminotransferase: B6N60_00801, B6N60_03069.
Step 8: L-Histidinol phosphate <=> L-Histidinol. Reaction R03013.
Step 9: L-Histidinol <=> L-Histidinal. L-Histidinol + NAD+ <=> L-Histidinal + NADH + H+ (R03012, EC 1.1.1.23). Catalysed by histidinol dehydrogenase: B6N60_03170.
Step 10: L-Histidinal <=> L-Histidine. L-Histidinal + H2O + NAD+ <=> L-Histidine + NADH + H+ (R01163, EC 1.1.1.23). Catalysed by histidinol dehydrogenase: B6N60_03170.

## Reaction sequence 16 (genes listed for only part of it)
Step 1: Pyruvate <=> (S)-2-Acetolactate. (S)-2-Acetolactate + CO2 <=> 2 Pyruvate (R00226, EC 2.2.1.6). Catalysed by acetolactate synthase I/II/III large subunit: B6N60_04013, B6N60_05254; acetolactate synthase I/III small subunit: B6N60_01720.
Step 2: (S)-2-Acetolactate <=> 3-Hydroxy-3-methyl-2-oxobutanoic acid (R05071, EC 1.1.1.86). Catalysed by ketol-acid reductoisomerase: B6N60_01365.
Step 3: 3-Hydroxy-3-methyl-2-oxobutanoic acid <=> (R)-2,3-Dihydroxy-3-methylbutanoate. (R)-2,3-Dihydroxy-3-methylbutanoate + NADP+ <=> 3-Hydroxy-3-methyl-2-oxobutanoic acid + NADPH + H+ (R04440, EC 1.1.1.86). Catalysed by ketol-acid reductoisomerase: B6N60_01365.
- Alternative to steps 2-3: (S)-2-Acetolactate => (R)-2,3-Dihydroxy-3-methylbutanoate. (R)-2,3-Dihydroxy-3-methylbutanoate + NADP+ <=> (S)-2-Acetolactate + NADPH + H+ (R04439, EC 1.1.1.86). Catalysed by ketol-acid reductoisomerase: B6N60_01365.
Step 4: (R)-2,3-Dihydroxy-3-methylbutanoate <=> 3-Methyl-2-oxobutanoic acid. (R)-2,3-Dihydroxy-3-methylbutanoate <=> 3-Methyl-2-oxobutanoic acid + H2O (R04441, EC 4.2.1.9). Catalysed by dihydroxy-acid dehydratase: B6N60_01368.
Step 5: 3-Methyl-2-oxobutanoic acid <=> L-Valine. Reaction R01214.

This pathway is Biosynthesis of secondary metabolites - Richelia sinica.
KEGG pathway rsin01110
Class: Pathway map
